Biosynthesis of cofactors - Aminipila butyrica
KEGG pathway abut01240
Organism: Aminipila butyrica (Prokaryotes > Bacteria > Clostridia > Aminipila)
The steps and any description are KEGG's general ones. This genome's genes are matched to them by orthology.
Class: Pathway map

[De novo pyrimidine biosynthesis, glutamine (+ PRPP) => UMP (module M00051, complete in this genome)]
1) L-Glutamine => Carbamoyl phosphate. 2 ATP + L-Glutamine + HCO3- + H2O <=> 2 ADP + Orthophosphate + L-Glutamate + Carbamoyl phosphate (R00575, EC 6.3.5.5). Catalysed by carbamoyl-phosphate synthase large subunit: carB (Ami103574_12900); carbamoyl-phosphate synthase small subunit: carA (Ami103574_12905).
2) Carbamoyl phosphate => N-Carbamoyl-L-aspartate. Carbamoyl phosphate + L-Aspartate <=> Orthophosphate + N-Carbamoyl-L-aspartate (R01397, EC 2.1.3.2). Catalysed by aspartate carbamoyltransferase catalytic subunit: pyrB (Ami103574_10070); aspartate carbamoyltransferase regulatory subunit: Ami103574_10065.
3) N-Carbamoyl-L-aspartate => (S)-Dihydroorotate. (S)-Dihydroorotate + H2O <=> N-Carbamoyl-L-aspartate (R01993, EC 3.5.2.3). Catalysed by dihydroorotase: Ami103574_10060.
4) (S)-Dihydroorotate => Orotate. (S)-Dihydroorotate + NAD+ <=> Orotate + H+ + NADH (R01869, EC 1.3.1.14). Catalysed by dihydroorotate dehydrogenase electron transfer subunit: Ami103574_10050; dihydroorotate dehydrogenase (NAD+) catalytic subunit: Ami103574_10045.
5) Orotate + 5-Phospho-alpha-D-ribose 1-diphosphate => Orotidine 5'-phosphate. Orotidine 5'-phosphate + Diphosphate <=> Orotate + 5-Phospho-alpha-D-ribose 1-diphosphate (R01870, EC 2.4.2.10). Catalysed by orotate phosphoribosyltransferase: pyrE (Ami103574_10010).
6) Orotidine 5'-phosphate => UMP. Orotidine 5'-phosphate <=> UMP + CO2 (R00965, EC 4.1.1.23). Catalysed by orotidine-5'-phosphate decarboxylase: pyrF (Ami103574_10055).

[Coenzyme A biosynthesis, pantothenate => CoA (module M00120, complete in this genome)]
1) Pantothenate => D-4'-Phosphopantothenate. ATP + Pantothenate <=> ADP + D-4'-Phosphopantothenate (R03018, EC 2.7.1.33). Catalysed by type III pantothenate kinase: Ami103574_13730.
2) D-4'-Phosphopantothenate => (R)-4'-Phosphopantothenoyl-L-cysteine. CTP + D-4'-Phosphopantothenate + L-Cysteine <=> CMP + Diphosphate + (R)-4'-Phosphopantothenoyl-L-cysteine (R04231, EC 6.3.2.5). Catalysed by phosphopantothenoylcysteine decarboxylase / phosphopantothenate---cysteine ligase: coaBC (Ami103574_15465).
3) (R)-4'-Phosphopantothenoyl-L-cysteine => Pantetheine 4'-phosphate. (R)-4'-Phosphopantothenoyl-L-cysteine <=> Pantetheine 4'-phosphate + CO2 (R03269, EC 4.1.1.36). Catalysed by phosphopantothenoylcysteine decarboxylase / phosphopantothenate---cysteine ligase: coaBC.
4) Pantetheine 4'-phosphate => Dephospho-CoA. ATP + Pantetheine 4'-phosphate <=> Diphosphate + Dephospho-CoA (R03035, EC 2.7.7.3). Catalysed by pantetheine-phosphate adenylyltransferase: coaD (Ami103574_08540).
5) Dephospho-CoA => CoA. ATP + Dephospho-CoA <=> ADP + CoA (R00130, EC 2.7.1.24). Catalysed by dephospho-CoA kinase: Ami103574_09030.

[Cobalamin biosynthesis, anaerobic, uroporphyrinogen III => sirohydrochlorin => cobyrinate a,c-diamide (module M00924, partly present)]
1) Uroporphyrinogen III => Precorrin 2. 2 S-Adenosyl-L-methionine + Uroporphyrinogen III <=> 2 S-Adenosyl-L-homocysteine + Precorrin 2 (R03194, EC 2.1.1.107). Catalysed by uroporphyrinogen III methyltransferase / synthase: cobA (Ami103574_05930).
2) Precorrin 2 => Sirohydrochlorin. Reaction R03947. No gene is listed for this step.
3) Sirohydrochlorin => Cobalt-sirohydrochlorin. Sirohydrochlorin + Cobalt ion <=> Cobalt-sirohydrochlorin + 2 H+ (R05807, EC 4.99.1.3). Catalysed by sirohydrochlorin cobaltochelatase: Ami103574_05905.
4) Cobalt-sirohydrochlorin => Cobalt-factor III. Cobalt-sirohydrochlorin + S-Adenosyl-L-methionine <=> Cobalt-factor III + S-Adenosyl-L-homocysteine (R05808, EC 2.1.1.151). Catalysed by precorrin-2/cobalt-factor-2 C20-methyltransferase: cobI (Ami103574_05910).
5) Cobalt-factor III => Cobalt-precorrin 4. S-Adenosyl-L-methionine + Cobalt-factor III + Reduced acceptor <=> S-Adenosyl-L-homocysteine + Cobalt-precorrin 4 + Acceptor (R11580, EC 2.1.1.272). Catalysed by precorrin-3B C17-methyltransferase / cobalt-factor III methyltransferase: cobJ (Ami103574_09195).
6) Cobalt-precorrin 4 => Cobalt-precorrin 5A. Cobalt-precorrin 4 + S-Adenosyl-L-methionine <=> Cobalt-precorrin 5A + S-Adenosyl-L-homocysteine (R05810, EC 2.1.1.271). Catalysed by precorrin-4/cobalt-precorrin-4 C11-methyltransferase: cobM (Ami103574_09200).
7) Cobalt-precorrin 5A => Cobalt-precorrin 5B. Cobalt-precorrin 5A + H2O <=> Cobalt-precorrin 5B + Acetaldehyde (R07772, EC 3.7.1.12). Catalysed by cobalt-precorrin 5A hydrolase: Ami103574_09220.
8) Cobalt-precorrin 5B => Cobalt-precorrin 6. Cobalt-precorrin 5B + S-Adenosyl-L-methionine <=> Cobalt-precorrin 6 + S-Adenosyl-L-homocysteine (R07773, EC 2.1.1.195). Catalysed by cobalt-precorrin-5B (C1)-methyltransferase: cbiD (Ami103574_09205).
9) Cobalt-precorrin 6 => Cobalt-dihydro-precorrin 6. Cobalt-precorrin 6 + NADH + H+ <=> Cobalt-dihydro-precorrin 6 + NAD+ (R05812, EC 1.3.1.106). Catalysed by precorrin-6A/cobalt-precorrin-6A reductase: cobK (Ami103574_05920).
10) Cobalt-dihydro-precorrin 6 => Cobalt-precorrin 7. Cobalt-dihydro-precorrin 6 + S-Adenosyl-L-methionine <=> Cobalt-precorrin 7 + S-Adenosyl-L-homocysteine + CO2 (R07774, EC 2.1.1.196). Catalysed by precorrin-6B C5,15-methyltransferase / cobalt-precorrin-6B C5,C15-methyltransferase: cbiE (Ami103574_09215).
11) Cobalt-precorrin 7 => Cobalt-precorrin 8. Cobalt-precorrin 7 + S-Adenosyl-L-methionine <=> Cobalt-precorrin 8 + S-Adenosyl-L-homocysteine (R07775, EC 2.1.1.289). Catalysed by precorrin-6B C5,15-methyltransferase / cobalt-precorrin-6B C5,C15-methyltransferase: cbiE.
12) Cobalt-precorrin 8 <=> Cobyrinate (R05814, EC 5.4.99.60). Catalysed by precorrin-8X/cobalt-precorrin-8 methylmutase: Ami103574_09175.
13) Cobyrinate => Cob(II)yrinate a,c diamide. Cobyrinate + 2 L-Glutamine + 2 ATP + 2 H2O <=> Cob(II)yrinate a,c diamide + 2 L-Glutamate + 2 ADP + 2 Orthophosphate (R05815, EC 6.3.5.11). Catalysed by cobyrinic acid a,c-diamide synthase: Ami103574_09210.

[Cobalamin biosynthesis, cobyrinate a,c-diamide => cobalamin (module M00122, partly present)]
1) Cob(II)yrinate a,c diamide => Adenosyl cobyrinate a,c diamide. Reaction R12184. No gene is listed for this step.
2) Adenosyl cobyrinate a,c diamide => Adenosyl cobyrinate hexaamide. Adenosyl cobyrinate a,c diamide + 4 L-Glutamine + 4 ATP + 4 H2O <=> Adenosyl cobyrinate hexaamide + 4 L-Glutamate + 4 Orthophosphate + 4 ADP (R05225, EC 6.3.5.10). Catalysed by adenosylcobyric acid synthase: Ami103574_09180.
3) Adenosyl cobyrinate hexaamide => Adenosyl cobinamide. ATP + Adenosyl cobyrinate hexaamide + (R)-1-Aminopropan-2-ol <=> ADP + Orthophosphate + Adenosyl cobinamide (R07302, EC 6.3.1.10). Catalysed by adenosylcobinamide-phosphate synthase: cobD (Ami103574_09190).
4) Adenosyl cobinamide => Adenosyl cobinamide phosphate. Adenosyl cobinamide + ATP <=> Adenosyl cobinamide phosphate + ADP (R05221, EC 2.7.1.156). Catalysed by adenosylcobinamide kinase / adenosylcobinamide-phosphate guanylyltransferase: Ami103574_14010. Alternatively: Adenosyl cobinamide + GTP <=> Adenosyl cobinamide phosphate + GDP (R06558, EC 2.7.1.156). Catalysed by adenosylcobinamide kinase / adenosylcobinamide-phosphate guanylyltransferase: Ami103574_14010.
Alternative to steps 3-4: Adenosyl cobyrinate hexaamide => Adenosyl cobinamide phosphate. Adenosyl cobyrinate hexaamide + D-1-Aminopropan-2-ol O-phosphate + ATP <=> Adenosyl cobinamide phosphate + ADP + Orthophosphate (R06529, EC 6.3.1.10). Catalysed by adenosylcobinamide-phosphate synthase: cobD.
5) Adenosyl cobinamide phosphate => Adenosine-GDP-cobinamide. Adenosyl cobinamide phosphate + GTP <=> Adenosine-GDP-cobinamide + Diphosphate (R05222, EC 2.7.7.62). Catalysed by adenosylcobinamide kinase / adenosylcobinamide-phosphate guanylyltransferase: Ami103574_14010.
6) New starting compound: Dimethylbenzimidazole => N1-(5-Phospho-alpha-D-ribosyl)-5,6-dimethylbenzimidazole. Nicotinate D-ribonucleotide + Dimethylbenzimidazole <=> Nicotinate + N1-(5-Phospho-alpha-D-ribosyl)-5,6-dimethylbenzimidazole + H+ (R04148, EC 2.4.2.21). Catalysed by nicotinate-nucleotide--dimethylbenzimidazole phosphoribosyltransferase: cobT (Ami103574_11620).
7) N1-(5-Phospho-alpha-D-ribosyl)-5,6-dimethylbenzimidazole => alpha-Ribazole. N1-(5-Phospho-alpha-D-ribosyl)-5,6-dimethylbenzimidazole + H2O <=> alpha-Ribazole + Orthophosphate (R04594, EC 3.1.3.73). Catalysed by alpha-ribazole phosphatase: Ami103574_14000.
8) Adenosine-GDP-cobinamide + alpha-Ribazole => Cobamide coenzyme. Cobamide coenzyme + GMP <=> Adenosine-GDP-cobinamide + alpha-Ribazole (R05223, EC 2.7.8.26). Catalysed by adenosylcobinamide-GDP ribazoletransferase: Ami103574_14005.

[Riboflavin biosynthesis, plants and bacteria, GTP => riboflavin/FMN/FAD (module M00125, partly present)]
1) GTP => 2,5-Diamino-6-(5-phospho-D-ribosylamino)pyrimidin-4(3H)-one. GTP + 4 H2O <=> Formate + 2,5-Diamino-6-(5-phospho-D-ribosylamino)pyrimidin-4(3H)-one + 2 Orthophosphate (R00425, EC 3.5.4.25). Catalysed by 3,4-dihydroxy 2-butanone 4-phosphate synthase / GTP cyclohydrolase II: Ami103574_10995.
2) 2,5-Diamino-6-(5-phospho-D-ribosylamino)pyrimidin-4(3H)-one => 5-Amino-6-(5'-phosphoribosylamino)uracil. 2,5-Diamino-6-(5-phospho-D-ribosylamino)pyrimidin-4(3H)-one + H2O <=> 5-Amino-6-(5'-phosphoribosylamino)uracil + Ammonia (R03459, EC 3.5.4.26). Catalysed by diaminohydroxyphosphoribosylaminopyrimidine deaminase / 5-amino-6-(5-phosphoribosylamino)uracil reductase: ribD (Ami103574_11005).
3) 5-Amino-6-(5'-phosphoribosylamino)uracil => 5-Amino-6-(5'-phospho-D-ribitylamino)uracil. 5-Amino-6-(5'-phospho-D-ribitylamino)uracil + NADP+ <=> 5-Amino-6-(5'-phosphoribosylamino)uracil + NADPH + H+ (R03458, EC 1.1.1.193). Catalysed by diaminohydroxyphosphoribosylaminopyrimidine deaminase / 5-amino-6-(5-phosphoribosylamino)uracil reductase: ribD.
4) 5-Amino-6-(5'-phospho-D-ribitylamino)uracil => 5-Amino-6-(1-D-ribitylamino)uracil. Reaction R07280. No gene is listed for this step.
5) New starting compound: D-Ribulose 5-phosphate => L-3,4-Dihydroxybutan-2-one 4-phosphate. D-Ribulose 5-phosphate <=> L-3,4-Dihydroxybutan-2-one 4-phosphate + Formate (R07281, EC 4.1.99.12). Catalysed by 3,4-dihydroxy 2-butanone 4-phosphate synthase / GTP cyclohydrolase II: Ami103574_10995.
6) 5-Amino-6-(1-D-ribitylamino)uracil + L-3,4-Dihydroxybutan-2-one 4-phosphate => 6,7-Dimethyl-8-(D-ribityl)lumazine. 5-Amino-6-(1-D-ribitylamino)uracil + L-3,4-Dihydroxybutan-2-one 4-phosphate <=> 6,7-Dimethyl-8-(D-ribityl)lumazine + 2 H2O + Orthophosphate (R04457, EC 2.5.1.78). Catalysed by 6,7-dimethyl-8-ribityllumazine synthase: Ami103574_10990.
7) 6,7-Dimethyl-8-(D-ribityl)lumazine => Riboflavin. 2 6,7-Dimethyl-8-(D-ribityl)lumazine <=> Riboflavin + 5-Amino-6-(1-D-ribitylamino)uracil (R00066, EC 2.5.1.9). Catalysed by riboflavin synthase: Ami103574_11000.
8) Riboflavin => FMN. ATP + Riboflavin <=> ADP + FMN (R00549, EC 2.7.1.26). Catalysed by riboflavin kinase / FMN adenylyltransferase: Ami103574_06775.
9) FMN => FAD. ATP + FMN <=> Diphosphate + FAD (R00161, EC 2.7.7.2). Catalysed by riboflavin kinase / FMN adenylyltransferase: Ami103574_06775.

[Cobalamin biosynthesis, aerobic, uroporphyrinogen III => precorrin 2 => cobyrinate a,c-diamide (module M00925, partly present)]
1) Uroporphyrinogen III => Precorrin 2. Reaction R03194 (cobA), as in step 1 of module M00924.
2) Precorrin 2 => Precorrin 3A. S-Adenosyl-L-methionine + Precorrin 2 <=> S-Adenosyl-L-homocysteine + Precorrin 3A + H+ (R03948, EC 2.1.1.130). Catalysed by precorrin-2/cobalt-factor-2 C20-methyltransferase: cobI.
3) Precorrin 3A => Precorrin 3B. Reaction R05217. No gene is listed for this step.
4) Precorrin 3B => Precorrin 4. S-Adenosyl-L-methionine + Precorrin 3B <=> S-Adenosyl-L-homocysteine + Precorrin 4 (R05180, EC 2.1.1.131). Catalysed by precorrin-3B C17-methyltransferase / cobalt-factor III methyltransferase: cobJ.
5) Precorrin 4 => Precorrin 5. S-Adenosyl-L-methionine + Precorrin 4 <=> S-Adenosyl-L-homocysteine + Precorrin 5 (R05181, EC 2.1.1.133). Catalysed by precorrin-4/cobalt-precorrin-4 C11-methyltransferase: cobM.
6) Precorrin 5 => Precorrin 6X. Reaction R05219. No gene is listed for this step.
7) Precorrin 6X => Precorrin 6Y. Precorrin 6Y + NADP+ <=> Precorrin 6X + NADPH + H+ (R05150, EC 1.3.1.54). Catalysed by precorrin-6A/cobalt-precorrin-6A reductase: cobK.
8) Precorrin 6Y => Precorrin 8X. 2 S-Adenosyl-L-methionine + Precorrin 6Y <=> 2 S-Adenosyl-L-homocysteine + Precorrin 8X + CO2 (R05149, EC 2.1.1.132). Catalysed by precorrin-6B C5,15-methyltransferase / cobalt-precorrin-6B C5,C15-methyltransferase: cbiE.
9) Precorrin 8X <=> Hydrogenobyrinate (R05177, EC 5.4.99.61). Catalysed by precorrin-8X/cobalt-precorrin-8 methylmutase: Ami103574_09175.
10) Hydrogenobyrinate => Hydrogenobyrinate a,c diamide. Hydrogenobyrinate + 2 L-Glutamine + 2 ATP + 2 H2O <=> Hydrogenobyrinate a,c diamide + 2 Orthophosphate + 2 L-Glutamate + 2 ADP (R05224, EC 6.3.5.9). Catalysed by cobyrinic acid a,c-diamide synthase: Ami103574_09210.
11) Hydrogenobyrinate a,c diamide => Cob(II)yrinate a,c diamide. Reaction R05227. No gene is listed for this step.

[Heme biosynthesis, plants and bacteria, glutamate => heme (module M00121, partly present)]
1) L-Glutamate => L-Glutamyl-tRNA(Glu). tRNA(Glu) + L-Glutamate + ATP <=> L-Glutamyl-tRNA(Glu) + Diphosphate + AMP (R05578, EC 6.1.1.17). Catalysed by glutamyl-tRNA synthetase: Ami103574_02345.
2) L-Glutamyl-tRNA(Glu) => (S)-4-Amino-5-oxopentanoate. L-Glutamyl-tRNA(Glu) + NADPH + H+ <=> (S)-4-Amino-5-oxopentanoate + tRNA(Glu) + NADP+ (R04109, EC 1.2.1.70). Catalysed by glutamyl-tRNA reductase: hemA (Ami103574_05915).
3) (S)-4-Amino-5-oxopentanoate => 5-Aminolevulinate. 5-Aminolevulinate <=> (S)-4-Amino-5-oxopentanoate (R02272, EC 5.4.3.8). Catalysed by glutamate-1-semialdehyde 2,1-aminomutase: hemL (Ami103574_05885).
4) 5-Aminolevulinate => Porphobilinogen. 2 5-Aminolevulinate <=> Porphobilinogen + 2 H2O (R00036, EC 4.2.1.24). Catalysed by porphobilinogen synthase: hemB (Ami103574_05880).
5) Porphobilinogen => Hydroxymethylbilane. 4 Porphobilinogen + H2O <=> Hydroxymethylbilane + 4 Ammonia (R00084, EC 2.5.1.61). Catalysed by hydroxymethylbilane synthase: hemC (Ami103574_05925).
6) Hydroxymethylbilane => Uroporphyrinogen III. Hydroxymethylbilane <=> Uroporphyrinogen III + H2O (R03165, EC 4.2.1.75). Catalysed by uroporphyrinogen III methyltransferase / synthase: cobA.
7) Uroporphyrinogen III => Coproporphyrinogen III. Reaction R03197. No gene is listed for this step.
8) Coproporphyrinogen III => Protoporphyrinogen IX. Reaction R03220 or R06895. No gene is listed for this step.
9) Protoporphyrinogen IX => Protoporphyrin. Reaction R03222 or R09489 or R12605. No gene is listed for this step.
10) Protoporphyrin => Heme. Reaction R00310. No gene is listed for this step.

[Pimeloyl-ACP biosynthesis, BioC-BioH pathway, malonyl-ACP => pimeloyl-ACP (module M00572, partly present)]
1) Malonyl-[acyl-carrier protein] => Malonyl-[acp] methyl ester. Reaction R09543. No gene is listed for this step.
2) Malonyl-[acp] methyl ester => 3-Ketoglutaryl-[acp] methyl ester. Malonyl-[acp] methyl ester + Malonyl-[acyl-carrier protein] <=> 3-Ketoglutaryl-[acp] methyl ester + CO2 + Acyl-carrier protein (R10115, EC 2.3.1.179). Catalysed by 3-oxoacyl-[acyl-carrier-protein] synthase II: fabF (Ami103574_14880).
3) 3-Ketoglutaryl-[acp] methyl ester => 3-Hydroxyglutaryl-[acp] methyl ester. 3-Ketoglutaryl-[acp] methyl ester + NADPH + H+ <=> 3-Hydroxyglutaryl-[acp] methyl ester + NADP+ (R10116, EC 1.1.1.100). Catalysed by 3-oxoacyl-[acyl-carrier protein] reductase: fabG (Ami103574_14885).
4) 3-Hydroxyglutaryl-[acp] methyl ester => Enoylglutaryl-[acp] methyl ester. 3-Hydroxyglutaryl-[acp] methyl ester <=> Enoylglutaryl-[acp] methyl ester + H2O (R10117, EC 4.2.1.59). Catalysed by 3-hydroxyacyl-[acyl-carrier-protein] dehydratase: Ami103574_14875.
5) Enoylglutaryl-[acp] methyl ester => Glutaryl-[acp] methyl ester. Reaction R10118. No gene is listed for this step.
6) Glutaryl-[acp] methyl ester => 3-Ketopimeloyl-[acp] methyl ester. Glutaryl-[acp] methyl ester + Malonyl-[acyl-carrier protein] <=> 3-Ketopimeloyl-[acp] methyl ester + CO2 + Acyl-carrier protein (R10119, EC 2.3.1.179). Catalysed by 3-oxoacyl-[acyl-carrier-protein] synthase II: fabF.
7) 3-Ketopimeloyl-[acp] methyl ester => 3-Hydroxypimeloyl-[acp] methyl ester. 3-Ketopimeloyl-[acp] methyl ester + NADPH + H+ <=> 3-Hydroxypimeloyl-[acp] methyl ester + NADP+ (R10120, EC 1.1.1.100). Catalysed by 3-oxoacyl-[acyl-carrier protein] reductase: fabG.
8) 3-Hydroxypimeloyl-[acp] methyl ester => Enoylpimeloyl-[acp] methyl ester. 3-Hydroxypimeloyl-[acp] methyl ester <=> Enoylpimeloyl-[acp] methyl ester + H2O (R10121, EC 4.2.1.59). Catalysed by 3-hydroxyacyl-[acyl-carrier-protein] dehydratase: Ami103574_14875.
9) Enoylpimeloyl-[acp] methyl ester => Pimeloyl-[acyl-carrier protein] methyl ester. Reaction R10122. No gene is listed for this step.
10) Pimeloyl-[acyl-carrier protein] methyl ester => Pimeloyl-[acyl-carrier protein]. Reaction R09725. No gene is listed for this step.

[Adenine ribonucleotide biosynthesis, IMP => ADP,ATP (module M00049, partly present)]
1) IMP => N6-(1,2-Dicarboxyethyl)-AMP. GTP + IMP + L-Aspartate <=> GDP + Orthophosphate + N6-(1,2-Dicarboxyethyl)-AMP (R01135, EC 6.3.4.4). Catalysed by adenylosuccinate synthase: Ami103574_01670.
2) N6-(1,2-Dicarboxyethyl)-AMP => AMP. N6-(1,2-Dicarboxyethyl)-AMP <=> Fumarate + AMP (R01083, EC 4.3.2.2). Catalysed by adenylosuccinate lyase: Ami103574_01665.
3) AMP => ADP. ATP + AMP <=> 2 ADP (R00127, EC 2.7.4.3). Catalysed by adenylate kinase: Ami103574_03540.
4) ADP => ATP. Reaction R00331. No gene is listed for this step.

[C1-unit interconversion, prokaryotes (module M00140, partly present)]
1) Tetrahydrofolate => 5,10-Methylenetetrahydrofolate. Reaction R00945. No gene is listed for this step.
2) 5,10-Methylenetetrahydrofolate <=> 5,10-Methenyltetrahydrofolate. 5,10-Methylenetetrahydrofolate + NADP+ <=> 5,10-Methenyltetrahydrofolate + NADPH (R01220, EC 1.5.1.5). Catalysed by methylenetetrahydrofolate dehydrogenase (NADP+) / methenyltetrahydrofolate cyclohydrolase: Ami103574_05875.
3) 5,10-Methenyltetrahydrofolate <=> 10-Formyltetrahydrofolate. 5,10-Methenyltetrahydrofolate + H2O <=> 10-Formyltetrahydrofolate + H+ (R01655, EC 3.5.4.9). Catalysed by methylenetetrahydrofolate dehydrogenase (NADP+) / methenyltetrahydrofolate cyclohydrolase: Ami103574_05875; methenyltetrahydrofolate cyclohydrolase: Ami103574_01590, Ami103574_05870.
4) 10-Formyltetrahydrofolate => Tetrahydrofolate. Tetrahydrofolate + Formate + ATP <=> ADP + Orthophosphate + 10-Formyltetrahydrofolate (R00943, EC 6.3.4.3). Catalysed by formate--tetrahydrofolate ligase: Ami103574_05865.

[Thiamine biosynthesis, archaea, AIR (+ NAD+) => TMP/TPP (module M00896, partly present)]
1) Glycine + NAD+ => ADP-5-ethyl-4-methylthiazole-2-carboxylate. Reaction R12026. No gene is listed for this step.
2) ADP-5-ethyl-4-methylthiazole-2-carboxylate => 2-(2-Carboxy-4-methylthiazol-5-yl)ethyl phosphate. Reaction R10711. No gene is listed for this step.
3) New starting compound: Aminoimidazole ribotide => 4-Amino-2-methyl-5-(phosphooxymethyl)pyrimidine. Aminoimidazole ribotide + S-Adenosyl-L-methionine <=> 4-Amino-2-methyl-5-(phosphooxymethyl)pyrimidine + 5'-Deoxyadenosine + L-Methionine + Formate + CO (R03472, EC 4.1.99.17). Catalysed by phosphomethylpyrimidine synthase: thiC (Ami103574_10545).
4) 4-Amino-2-methyl-5-(phosphooxymethyl)pyrimidine => 4-Amino-5-hydroxymethyl-2-methylpyrimidine diphosphate. ATP + 4-Amino-2-methyl-5-(phosphooxymethyl)pyrimidine <=> ADP + 4-Amino-5-hydroxymethyl-2-methylpyrimidine diphosphate (R04509, EC 2.7.4.7). Catalysed by hydroxymethylpyrimidine/phosphomethylpyrimidine kinase: thiD (Ami103574_10525).
5) 4-Amino-5-hydroxymethyl-2-methylpyrimidine diphosphate + 2-(2-Carboxy-4-methylthiazol-5-yl)ethyl phosphate => Thiamin monophosphate. 4-Amino-5-hydroxymethyl-2-methylpyrimidine diphosphate + 2-(2-Carboxy-4-methylthiazol-5-yl)ethyl phosphate <=> Thiamin monophosphate + Diphosphate + CO2 (R10712, EC 2.5.1.3). Catalysed by thiamine-phosphate pyrophosphorylase: thiE (Ami103574_10535).
6) Thiamin monophosphate => Thiamin diphosphate. Reaction R00617. No gene is listed for this step.

[Further reactions]
Adenylyl-[sulfur-carrier protein] => Thiocarboxy-[sulfur-carrier protein]. [Enzyme]-S-sulfanylcysteine + Adenylyl-[sulfur-carrier protein] + Reduced acceptor <=> AMP + Thiocarboxy-[sulfur-carrier protein] + [Enzyme]-cysteine + Acceptor (R07461, EC 2.8.1.4). Catalysed by tRNA uracil 4-sulfurtransferase: thiI (Ami103574_11270).
Nicotinate D-ribonucleotide => Deamino-NAD+. ATP + Nicotinate D-ribonucleotide <=> Diphosphate + Deamino-NAD+ (R03005, EC 2.7.7.18). Catalysed by nicotinate-nucleotide adenylyltransferase: Ami103574_08965.
Deamino-NAD+ => NAD+. ATP + Deamino-NAD+ + L-Glutamine + H2O <=> AMP + Diphosphate + NAD+ + L-Glutamate (R00257, EC 6.3.5.1). Catalysed by NAD+ synthase (glutamine-hydrolysing): Ami103574_02235.
Dihydropteroate => Dihydrofolate. ATP + Dihydropteroate + L-Glutamate <=> ADP + Orthophosphate + Dihydrofolate (R02237, EC 6.3.2.12, 6.3.2.17). Catalysed by dihydrofolate synthase / folylpolyglutamate synthase: Ami103574_06075.
Dihydrofolate <=> Tetrahydrofolate. Tetrahydrofolate + NAD+ <=> Dihydrofolate + NADH + H+ (R00936, EC 1.5.1.3). Catalysed by dihydrofolate reductase: Ami103574_13545.
Dihydrofolate <=> Tetrahydrofolate. Tetrahydrofolate + NADP+ <=> Dihydrofolate + NADPH + H+ (R00939, EC 1.5.1.3). Catalysed by dihydrofolate reductase: Ami103574_13545.
2-Oxo-3-hydroxy-4-phosphobutanoate <=> O-Phospho-4-hydroxy-L-threonine. O-Phospho-4-hydroxy-L-threonine + 2-Oxoglutarate <=> 2-Oxo-3-hydroxy-4-phosphobutanoate + L-Glutamate (R05085, EC 2.6.1.52). Catalysed by phosphoserine aminotransferase: serC (Ami103574_03095).
Thiamine => Thiamin diphosphate. ATP + Thiamine <=> AMP + Thiamin diphosphate (R00619, EC 2.7.6.2). Catalysed by thiamine pyrophosphokinase: Ami103574_06845.
Dethiobiotin => Biotin. Dethiobiotin + Sulfur donor + 2 S-Adenosyl-L-methionine + 2 e- + 2 H+ <=> Biotin + 2 L-Methionine + 2 5'-Deoxyadenosine (R01078, EC 2.8.1.6). Catalysed by biotin synthase: bioB (Ami103574_13335).
L-Valine <=> 3-Methyl-2-oxobutanoic acid. L-Valine + 2-Oxoglutarate <=> 3-Methyl-2-oxobutanoic acid + L-Glutamate (R01214, EC 2.6.1.42). Catalysed by branched-chain amino acid aminotransferase: Ami103574_12035.
3-Aminopropanal => beta-Alanine. 3-Aminopropanal + NAD+ + H2O <=> beta-Alanine + NADH + H+ (R00904, EC 1.2.1.3). Catalysed by aldehyde dehydrogenase (NAD+): Ami103574_10630.
UMP <=> UDP. ATP + UMP <=> ADP + UDP (R00158, EC 2.7.4.22). Catalysed by uridylate kinase: Ami103574_06680.
4-Methyl-5-(2-phosphooxyethyl)thiazole + 4-Amino-5-hydroxymethyl-2-methylpyrimidine diphosphate => Thiamin monophosphate. 4-Amino-5-hydroxymethyl-2-methylpyrimidine diphosphate + 4-Methyl-5-(2-phosphooxyethyl)thiazole <=> Diphosphate + Thiamin monophosphate (R03223, EC 2.5.1.3). Catalysed by thiamine-phosphate pyrophosphorylase: thiE.
NAD+ => NADP+. ATP + NAD+ <=> ADP + NADP+ (R00104, EC 2.7.1.23). Catalysed by NAD+ kinase: Ami103574_09750.
Dihydrofolate <=> Folate. Dihydrofolate + NAD+ <=> Folate + NADH + H+ (R02235, EC 1.5.1.3). Catalysed by dihydrofolate reductase: Ami103574_13545.
Folate => Tetrahydrofolate. Tetrahydrofolate + 2 NAD+ <=> Folate + 2 NADH + 2 H+ (R00937, EC 1.5.1.3). Catalysed by dihydrofolate reductase: Ami103574_13545.
Tetrahydrofolate <=> THF-L-glutamate. ATP + Tetrahydrofolate + L-Glutamate <=> ADP + Orthophosphate + THF-L-glutamate (R00942, EC 6.3.2.17). Catalysed by dihydrofolate synthase / folylpolyglutamate synthase: Ami103574_06075.
Folate => Tetrahydrofolate. Tetrahydrofolate + 2 NADP+ <=> Folate + 2 NADPH + 2 H+ (R00940, EC 1.5.1.3). Catalysed by dihydrofolate reductase: Ami103574_13545.
Dihydrofolate <=> Folate. Dihydrofolate + NADP+ <=> Folate + NADPH + H+ (R02236, EC 1.5.1.3). Catalysed by dihydrofolate reductase: Ami103574_13545.
4-Amino-5-hydroxymethyl-2-methylpyrimidine => 4-Amino-2-methyl-5-(phosphooxymethyl)pyrimidine. ATP + 4-Amino-5-hydroxymethyl-2-methylpyrimidine <=> ADP + 4-Amino-2-methyl-5-(phosphooxymethyl)pyrimidine (R03471, EC 2.7.1.49). Catalysed by hydroxymethylpyrimidine/phosphomethylpyrimidine kinase: thiD.
5-(2-Hydroxyethyl)-4-methylthiazole => 4-Methyl-5-(2-phosphooxyethyl)thiazole. ATP + 5-(2-Hydroxyethyl)-4-methylthiazole <=> ADP + 4-Methyl-5-(2-phosphooxyethyl)thiazole (R04448, EC 2.7.1.50). Catalysed by hydroxyethylthiazole kinase: thiM (Ami103574_10540).
Enzyme N6-(dihydrolipoyl)lysine <=> Enzyme N6-(lipoyl)lysine. Enzyme N6-(dihydrolipoyl)lysine + NAD+ <=> Enzyme N6-(lipoyl)lysine + NADH + H+ (R07618, EC 1.8.1.4). Catalysed by dihydrolipoyl dehydrogenase: lpdA (Ami103574_11100).
L-Methionine => S-Adenosyl-L-methionine. Orthophosphate + Diphosphate + S-Adenosyl-L-methionine <=> ATP + L-Methionine + H2O (R00177, EC 2.5.1.6). Catalysed by S-adenosylmethionine synthetase: Ami103574_14950.
Nicotinamide => Nicotinate. Nicotinamide + H2O <=> Nicotinate + Ammonia (R01268, EC 3.5.1.19). Catalysed by nicotinamidase/pyrazinamidase: Ami103574_07250.
Nicotinate => Nicotinate D-ribonucleotide. Nicotinate D-ribonucleotide + Diphosphate + ADP + Orthophosphate <=> Nicotinate + 5-Phospho-alpha-D-ribose 1-diphosphate + ATP + H2O + H+ (R01724, EC 6.3.4.21). Catalysed by nicotinate phosphoribosyltransferase: Ami103574_13215.
Cob(I)alamin => Cobamide coenzyme. ATP + Cob(I)alamin <=> Triphosphate + Cobamide coenzyme (R01492, EC 2.5.1.154). Catalysed by ethanolamine utilization cobalamin adenosyltransferase: Ami103574_14565.
L-Cysteine => [Enzyme]-S-sulfanylcysteine. [Enzyme]-cysteine + L-Cysteine <=> [Enzyme]-S-sulfanylcysteine + L-Alanine (R07460, EC 2.8.1.7). Catalysed by cysteine desulfurase: nifS (Ami103574_00975), nifS (Ami103574_08690), Ami103574_11275.
Octanoic acid => [Lipoyl-carrier protein E2]-N6-octanoyl-L-lysine. ATP + Octanoic acid + Lipoyl-carrier protein E2 <=> [Lipoyl-carrier protein E2]-N6-octanoyl-L-lysine + AMP + Diphosphate (R12429, EC 6.3.1.20). Catalysed by lipoate---protein ligase: Ami103574_11105.
7,8-Dihydrobiopterin => Tetrahydrobiopterin. Tetrahydrobiopterin + NADP+ <=> 7,8-Dihydrobiopterin + NADPH + H+ (R11765, EC 1.5.1.3). Catalysed by dihydrofolate reductase: Ami103574_13545.
THF-polyglutamate <=> THF-polyglutamate. ATP + THF-polyglutamate(n) + L-Glutamate <=> ADP + Orthophosphate + THF-polyglutamate(n+1) (R04241, EC 6.3.2.17). Catalysed by dihydrofolate synthase / folylpolyglutamate synthase: Ami103574_06075.

[Modules complete in this genome]
De novo pyrimidine biosynthesis, glutamine (+ PRPP) => UMP (M00051)
Coenzyme A biosynthesis, pantothenate => CoA (M00120)
